Pathway: Biosynthesis of secondary metabolites - Paenarthrobacter sp. YJN-D (part 2 of 3)
KEGG pathway payn01110
Organism: Paenarthrobacter sp. YJN-D (Prokaryotes > Bacteria > Actinomycetota > Paenarthrobacter)
Derived from the reference map by orthology, which does not show that the pathway is active here.
Only part of this genome's gene assignments is listed here.

## Photorespiration (module M00532, partly present)
7) L-Serine + Glyoxylate <=> Hydroxypyruvate + Glycine (R00588, EC 2.6.1.45). Catalysed by alanine-glyoxylate transaminase / serine-glyoxylate transaminase / serine-pyruvate transaminase: HMI60_16930.
8) Hydroxypyruvate <=> D-Glycerate. Reaction R01388 or R01392.
9) D-Glycerate <=> 3-Phospho-D-glycerate. Reaction R01514.
10) From the product of step 7: Glycine <=> Ammonia. Glycine + Tetrahydrofolate + NAD+ <=> 5,10-Methylenetetrahydrofolate + Ammonia + CO2 + NADH + H+ (R01221, EC 1.4.1.27). Catalysed by glycine cleavage system P protein (glycine dehydrogenase): gcvP (HMI60_08715), gcvP (HMI60_19255); dihydrolipoyl dehydrogenase: lpdA (HMI60_01395); glycine cleavage system T protein (aminomethyltransferase): gcvT (HMI60_08720), gcvT (HMI60_19250); glycine cleavage system H protein: gcvH (HMI60_01055), gcvH (HMI60_08725), gcvH (HMI60_19245).

## Tryptophan biosynthesis, chorismate => tryptophan (module M00023, partly present)
1) Chorismate <=> Anthranilate. Chorismate + Ammonia <=> Anthranilate + Pyruvate + H2O (R00985, EC 4.1.3.27). Catalysed by anthranilate synthase component I: HMI60_01780. Alternatively: Chorismate + L-Glutamine <=> Anthranilate + Pyruvate + L-Glutamate (R00986, EC 4.1.3.27). Catalysed by anthranilate synthase component I: HMI60_01780.
2) Anthranilate <=> N-(5-Phospho-D-ribosyl)anthranilate. N-(5-Phospho-D-ribosyl)anthranilate + Diphosphate <=> Anthranilate + 5-Phospho-alpha-D-ribose 1-diphosphate (R01073, EC 2.4.2.18). Catalysed by anthranilate phosphoribosyltransferase: trpD (HMI60_03510).
3) N-(5-Phospho-D-ribosyl)anthranilate <=> 1-(2-Carboxyphenylamino)-1-deoxy-D-ribulose 5-phosphate (R03509, EC 5.3.1.24). Catalysed by phosphoribosylanthranilate isomerase: HMI60_17060; phosphoribosyl isomerase A: priA.
4) 1-(2-Carboxyphenylamino)-1-deoxy-D-ribulose 5-phosphate <=> Indoleglycerol phosphate. 1-(2-Carboxyphenylamino)-1-deoxy-D-ribulose 5-phosphate <=> Indoleglycerol phosphate + CO2 + H2O (R03508, EC 4.1.1.48). Catalysed by indole-3-glycerol phosphate synthase: trpC (HMI60_01795).
5) Indoleglycerol phosphate <=> L-Tryptophan. L-Serine + Indoleglycerol phosphate <=> L-Tryptophan + D-Glyceraldehyde 3-phosphate + H2O (R02722, EC 4.2.1.20). Catalysed by tryptophan synthase alpha chain: HMI60_01805; tryptophan synthase beta chain: trpB (HMI60_01800).

## Glyoxylate cycle (module M00012, partly present)
1) Acetyl-CoA + Oxaloacetate <=> Citrate. Citrate + CoA <=> Acetyl-CoA + H2O + Oxaloacetate (R00351, EC 2.3.3.1, 2.3.3.5). Catalysed by citrate synthase: HMI60_13550; 2-methylcitrate synthase: HMI60_00930.
2) Citrate <=> cis-Aconitate. Citrate <=> cis-Aconitate + H2O (R01325, EC 4.2.1.3). Catalysed by aconitate hydratase A / 2-methylisocitrate dehydratase: HMI60_01560.
3) cis-Aconitate <=> Isocitrate. Isocitrate <=> cis-Aconitate + H2O (R01900, EC 4.2.1.3). Catalysed by aconitate hydratase A / 2-methylisocitrate dehydratase: HMI60_01560.
4) Isocitrate <=> Glyoxylate. Isocitrate <=> Succinate + Glyoxylate (R00479, EC 4.1.3.1). Catalysed by isocitrate/methylisocitrate lyase: aceA (HMI60_07430).
5) Acetyl-CoA + Glyoxylate <=> (S)-Malate. (S)-Malate + CoA <=> Acetyl-CoA + H2O + Glyoxylate (R00472, EC 2.3.3.9). Catalysed by malate synthase: HMI60_07425, aceB (HMI60_16375).
6) (S)-Malate <=> Oxaloacetate. Reaction R00342.

## Trehalose biosynthesis, D-glucose-1P => trehalose (module M00565, partly present)
1) D-Glucose 1-phosphate <=> ADP-glucose. ATP + D-Glucose 1-phosphate <=> Diphosphate + ADP-glucose (R00948, EC 2.7.7.27). Catalysed by glucose-1-phosphate adenylyltransferase: glgC (HMI60_03130).
2) ADP-glucose <=> Amylose. Reaction R02421.
3) Amylose <=> Starch (R02110, EC 2.4.1.18). Catalysed by 1,4-alpha-glucan branching enzyme: HMI60_08255.
4) Starch <=> Maltodextrin. Starch + n H2O <=> (n+1) Maltodextrin (R11261, EC 3.2.1.68). Catalysed by isoamylase: glgX (HMI60_14025).
5) Maltodextrin <=> 1-alpha-D-[(1->4)-alpha-D-Glucosyl](n-1)-alpha-D-glucopyranoside (R01824, EC 5.4.99.15). Catalysed by (1->4)-alpha-D-glucan 1-alpha-D-glucosylmutase: treY (HMI60_14020).
6) 1-alpha-D-[(1->4)-alpha-D-Glucosyl](n-1)-alpha-D-glucopyranoside <=> alpha,alpha-Trehalose. 1-alpha-D-[(1->4)-alpha-D-Glucosyl](n-1)-alpha-D-glucopyranoside + H2O <=> alpha,alpha-Trehalose + Maltodextrin (R11256, EC 3.2.1.141). Catalysed by maltooligosyltrehalose trehalohydrolase: treZ (HMI60_14015).

## Ornithine-ammonia cycle (module M00978, partly present)
1) Ammonia <=> L-Glutamine. ATP + L-Glutamate + Ammonia <=> ADP + Orthophosphate + L-Glutamine (R00253, EC 6.3.1.2). Catalysed by glutamine synthetase: glnA (HMI60_01310), glnA (HMI60_01335).
2) L-Glutamine <=> Carbamoyl phosphate. 2 ATP + L-Glutamine + HCO3- + H2O <=> 2 ADP + Orthophosphate + L-Glutamate + Carbamoyl phosphate (R00575, EC 6.3.5.5). Catalysed by carbamoyl-phosphate synthase large subunit: carB (HMI60_03785); carbamoyl-phosphate synthase small subunit: carA (HMI60_03790).
3) Carbamoyl phosphate <=> L-Citrulline. Carbamoyl phosphate + L-Ornithine <=> Orthophosphate + L-Citrulline (R01398, EC 2.1.3.3). Catalysed by ornithine carbamoyltransferase: argF (HMI60_11955).
4) L-Citrulline <=> N-(L-Arginino)succinate. ATP + L-Citrulline + L-Aspartate <=> AMP + Diphosphate + N-(L-Arginino)succinate (R01954, EC 6.3.4.5). Catalysed by argininosuccinate synthase: HMI60_11965.
5) N-(L-Arginino)succinate <=> L-Arginine. N-(L-Arginino)succinate <=> Fumarate + L-Arginine (R01086, EC 4.3.2.1). Catalysed by argininosuccinate lyase: argH (HMI60_11970).
6) L-Arginine <=> CO2 + Ammonia. Reaction R13308.

## Pantothenate biosynthesis, valine/L-aspartate => pantothenate (module M00119, partly present)
1) L-Valine <=> 3-Methyl-2-oxobutanoic acid. Reaction R01214 (HMI60_12000), as in step 5 of module M00019.
2) 3-Methyl-2-oxobutanoic acid <=> 2-Dehydropantoate. 5,10-Methylenetetrahydrofolate + 3-Methyl-2-oxobutanoic acid + H2O <=> Tetrahydrofolate + 2-Dehydropantoate (R01226, EC 2.1.2.11). Catalysed by 3-methyl-2-oxobutanoate hydroxymethyltransferase: panB (HMI60_01305).
3) 2-Dehydropantoate <=> (R)-Pantoate. Reaction R02472.
4) New starting compound: L-Aspartate <=> beta-Alanine. L-Aspartate <=> beta-Alanine + CO2 (R00489, EC 4.1.1.11, 4.1.1.15). Catalysed by aspartate 1-decarboxylase: HMI60_18040; glutamate decarboxylase: HMI60_19130.
5) (R)-Pantoate + beta-Alanine <=> Pantothenate. ATP + (R)-Pantoate + beta-Alanine <=> AMP + Diphosphate + Pantothenate (R02473, EC 6.3.2.1). Catalysed by pantoate--beta-alanine ligase: HMI60_00850.

## Phenylalanine biosynthesis, chorismate => phenylpyruvate => phenylalanine (module M00024, partly present)
1) Chorismate <=> Prephenate (R01715, EC 5.4.99.5). Catalysed by chorismate mutase: HMI60_13045.
2) Prephenate <=> Phenylpyruvate. Prephenate <=> Phenylpyruvate + H2O + CO2 (R01373, EC 4.2.1.51). Catalysed by prephenate dehydratase: pheA (HMI60_00630), HMI60_17540.
3) Phenylpyruvate <=> L-Phenylalanine. L-Phenylalanine + 2-Oxoglutarate <=> Phenylpyruvate + L-Glutamate (R00694, EC 2.6.1.1, 2.6.1.9). Catalysed by aspartate aminotransferase: HMI60_11595, HMI60_14405, HMI60_18945; histidinol-phosphate aminotransferase: HMI60_11795, HMI60_18865.

## Further reactions
* OPC8-CoA <=> trans-2-Enoyl-OPC8-CoA. OPC8-CoA + FAD <=> trans-2-Enoyl-OPC8-CoA + FADH2 (R07888, EC 1.3.3.6). Catalysed by acyl-CoA oxidase: HMI60_03140.
* 3-Oxo-OPC8-CoA <=> OPC6-CoA. OPC6-CoA + Acetyl-CoA <=> CoA + 3-Oxo-OPC8-CoA (R07891, EC 2.3.1.16). Catalysed by acetyl-CoA acyltransferase: HMI60_01595.
* OPC6-CoA <=> trans-2-Enoyl-OPC6-CoA. OPC6-CoA + FAD <=> trans-2-Enoyl-OPC6-CoA + FADH2 (R07892, EC 1.3.3.6). Catalysed by acyl-CoA oxidase: HMI60_03140.
* 3-Oxo-OPC6-CoA <=> OPC4-CoA. OPC4-CoA + Acetyl-CoA <=> CoA + 3-Oxo-OPC6-CoA (R07895, EC 2.3.1.16). Catalysed by acetyl-CoA acyltransferase: HMI60_01595.
* OPC4-CoA <=> trans-2-Enoyl-OPC4-CoA. OPC4-CoA + FAD <=> trans-2-Enoyl-OPC4-CoA + FADH2 (R07896, EC 1.3.3.6). Catalysed by acyl-CoA oxidase: HMI60_03140.
* 3-Oxo-OPC4-CoA <=> (+)-7-Isojasmonic acid CoA. (+)-7-Isojasmonic acid CoA + Acetyl-CoA <=> CoA + 3-Oxo-OPC4-CoA (R07899, EC 2.3.1.16). Catalysed by acetyl-CoA acyltransferase: HMI60_01595.
* Acetyl-CoA <=> Acetoacetyl-CoA. 2 Acetyl-CoA <=> CoA + Acetoacetyl-CoA (R00238, EC 2.3.1.16, 2.3.1.9). Catalysed by acetyl-CoA C-acetyltransferase: HMI60_02990, HMI60_03150, HMI60_06280, HMI60_10260, HMI60_14350; acetyl-CoA acyltransferase: HMI60_01595.
* 2-Methoxy-6-all-trans-polyprenyl-1,4-benzoquinol <=> 5-Methoxy-2-methyl-3-(all-trans-polyprenyl)benzene-1,4-diol. S-Adenosyl-L-methionine + 2-Methoxy-6-all-trans-polyprenyl-1,4-benzoquinol <=> S-Adenosyl-L-homocysteine + 5-Methoxy-2-methyl-3-(all-trans-polyprenyl)benzene-1,4-diol (R09737, EC 2.1.1.201). Catalysed by demethylmenaquinone methyltransferase / 2-methoxy-6-polyprenyl-1,4-benzoquinol methylase: HMI60_15095.
* D-Fructose 6-phosphate <=> D-Mannose 6-phosphate. D-Mannose 6-phosphate <=> D-Fructose 6-phosphate (R00772, EC 5.3.1.8). Catalysed by mannose-6-phosphate isomerase: manA (HMI60_10385).
* D-Mannose 6-phosphate <=> D-Mannose 1-phosphate (R01818, EC 5.4.2.8). Catalysed by phosphomannomutase: HMI60_07940, HMI60_10780, HMI60_17430.
* D-Mannose 1-phosphate <=> GDP-mannose. GTP + D-Mannose 1-phosphate <=> Diphosphate + GDP-mannose (R00885, EC 2.7.7.13). Catalysed by mannose-1-phosphate guanylyltransferase: HMI60_10080.
* L-Galactose <=> L-Galactono-1,4-lactone. L-Galactose + NAD+ <=> L-Galactono-1,4-lactone + NADH + H+ (R07675, EC 1.1.1.122). Catalysed by D-threo-aldose 1-dehydrogenase: HMI60_18395.
* Isopenicillin N <=> Penicillin N (R04147, EC 5.1.1.17). Catalysed by isopenicillin-N epimerase: HMI60_05600.
* Anthranilate <=> Anthraniloyl-CoA. ATP + Anthranilate + CoA <=> AMP + Diphosphate + Anthraniloyl-CoA (R00982, EC 6.2.1.32). Catalysed by 2-aminobenzoate-CoA ligase: HMI60_19380.
* Indoleglycerol phosphate <=> Indole. Indoleglycerol phosphate <=> Indole + D-Glyceraldehyde 3-phosphate (R02340, EC 4.2.1.20). Catalysed by tryptophan synthase alpha chain: HMI60_01805; tryptophan synthase beta chain: trpB.
* L-Methionine <=> S-Adenosyl-L-methionine. Orthophosphate + Diphosphate + S-Adenosyl-L-methionine <=> ATP + L-Methionine + H2O (R00177, EC 2.5.1.6). Catalysed by S-adenosylmethionine synthetase: HMI60_03755.
* L-Arogenate <=> L-Phenylalanine. L-Arogenate <=> L-Phenylalanine + H2O + CO2 (R00691, EC 4.2.1.51). Catalysed by prephenate dehydratase: pheA, HMI60_17540.
* 3-Dehydroshikimate <=> 3,4-Dihydroxybenzoate. 3-Dehydroshikimate <=> 3,4-Dihydroxybenzoate + H2O (R01627, EC 4.2.1.118). Catalysed by 3-dehydroshikimate dehydratase: HMI60_19455.
* Cadaverine => N-Hydroxycadaverine. Cadaverine + FADH2 + Oxygen <=> N-Hydroxycadaverine + FAD + H2O (R13598, EC 1.14.13.-). Catalysed by putrescine/cadaverine/1,3-diaminopropane N-hydroxylase: HMI60_05485.
* trans,trans-Farnesyl diphosphate <=> di-trans,poly-cis-Undecaprenyl diphosphate. trans,trans-Farnesyl diphosphate + 8 Isopentenyl diphosphate <=> di-trans,poly-cis-Undecaprenyl diphosphate + 8 Diphosphate (R06447, EC 2.5.1.31). Catalysed by undecaprenyl diphosphate synthase: HMI60_03595.
* Acyl-carrier protein + Malonyl-CoA <=> Malonyl-[acyl-carrier protein]. Malonyl-CoA + Acyl-carrier protein <=> CoA + Malonyl-[acyl-carrier protein] (R01626, EC 2.3.1.39). Catalysed by [acyl-carrier-protein] S-malonyltransferase: HMI60_04605.
* Acetyl-CoA <=> Malonyl-CoA. ATP + Acetyl-CoA + HCO3- <=> ADP + Orthophosphate + Malonyl-CoA (R00742, EC 6.4.1.2). Catalysed by acetyl-CoA/propionyl-CoA/long-chain acyl-CoA carboxylase, biotin carboxylase, biotin carboxyl carrier protein: HMI60_00300, HMI60_10830.
* Acetaldehyde <=> Acetate. Acetaldehyde + NAD+ + H2O <=> Acetate + NADH + H+ (R00710, EC 1.2.1.3). Catalysed by aldehyde dehydrogenase (NAD+): HMI60_02545.
* Acetate <=> Acetyl-CoA. ATP + Acetate + CoA <=> AMP + Diphosphate + Acetyl-CoA (R00235, EC 6.2.1.1). Catalysed by acetyl-CoA synthetase: HMI60_06470, acs (HMI60_16120).
* Propanoyl-CoA + Acetyl-CoA <=> 2-Methylacetoacetyl-CoA. Propanoyl-CoA + Acetyl-CoA <=> CoA + 2-Methylacetoacetyl-CoA (R00927, EC 2.3.1.16). Catalysed by acetyl-CoA acyltransferase: HMI60_01595.
* cis-beta-D-Glucosyl-2-hydroxycinnamate <=> cis-2-Hydroxycinnamate. cis-beta-D-Glucosyl-2-hydroxycinnamate + H2O <=> cis-2-Hydroxycinnamate + D-Glucose (R04998, EC 3.2.1.21). Catalysed by beta-glucosidase: HMI60_07060, HMI60_19515; beta-glucosidase: HMI60_14310.
* Acetaldehyde <=> Acetate. Acetaldehyde + NADP+ + H2O <=> Acetate + NADPH + H+ (R00711, EC 1.2.1.-). Catalysed by aldehyde dehydrogenase: HMI60_14890.
* Malonyl-CoA <=> Dodecanoyl-[acyl-carrier protein]. Malonyl-CoA + Acetyl-CoA <=> Dodecanoyl-[acyl-carrier protein] (R11671). Catalysed by 3-oxoacyl-[acyl-carrier protein] reductase: HMI60_01845, HMI60_03035, HMI60_03155, HMI60_09330, HMI60_10690; [acyl-carrier-protein] S-malonyltransferase: HMI60_04605.
* L-Aspartate <=> Oxaloacetate. L-Aspartate + 2-Oxoglutarate <=> Oxaloacetate + L-Glutamate (R00355, EC 2.6.1.1). Catalysed by aspartate aminotransferase: HMI60_11595, HMI60_14405, HMI60_18945.
* Phosphoenolpyruvate + Glycerone <=> Pyruvate + Glycerone phosphate (R01012, EC 2.7.1.121). Catalysed by phosphoenolpyruvate---glycerone phosphotransferase subunit DhaK: dhaK (HMI60_05005).
* Pyruvate <=> Phosphoenolpyruvate. ATP + Pyruvate + H2O <=> AMP + Phosphoenolpyruvate + Orthophosphate (R00199, EC 2.7.9.2). Catalysed by pyruvate, water dikinase: ppsA (HMI60_02355).
* Pyruvate <=> Phosphoenolpyruvate. ATP + Pyruvate <=> ADP + Phosphoenolpyruvate (R00200, EC 2.7.1.40). Catalysed by pyruvate kinase: pyk (HMI60_01825).
* Pyruvate <=> Acetyl-CoA. Pyruvate + CoA + NAD+ <=> Acetyl-CoA + CO2 + NADH + H+ (R00209, EC 1.2.1.104). Catalysed by pyruvate dehydrogenase E1 component: aceE (HMI60_04595), aceE (HMI60_16285); dihydrolipoyl dehydrogenase: lpdA; pyruvate dehydrogenase E2 component (dihydrolipoyllysine-residue acetyltransferase): sucB (HMI60_01390).
* Oxaloacetate <=> Phosphoenolpyruvate. GTP + Oxaloacetate <=> GDP + Phosphoenolpyruvate + CO2 (R00431, EC 4.1.1.32). Catalysed by phosphoenolpyruvate carboxykinase (GTP): HMI60_07915.
* Oxaloacetate <=> Phosphoenolpyruvate. ITP + Oxaloacetate <=> IDP + Phosphoenolpyruvate + CO2 (R00726, EC 4.1.1.32). Catalysed by phosphoenolpyruvate carboxykinase (GTP): HMI60_07915.
* Dopamine <=> 3,4-Dihydroxyphenylacetaldehyde. Dopamine + H2O + Oxygen <=> 3,4-Dihydroxyphenylacetaldehyde + Ammonia + Hydrogen peroxide (R04300, EC 1.4.3.21). Catalysed by primary-amine oxidase: HMI60_17515, HMI60_20650.
* L-Tyrosine <=> 3-(4-Hydroxyphenyl)pyruvate. L-Tyrosine + 2-Oxoglutarate <=> 3-(4-Hydroxyphenyl)pyruvate + L-Glutamate (R00734, EC 2.6.1.1, 2.6.1.9). Catalysed by aspartate aminotransferase: HMI60_11595, HMI60_14405, HMI60_18945; histidinol-phosphate aminotransferase: HMI60_11795, HMI60_18865.
* Isopentenyl diphosphate + Geranyl diphosphate <=> 2-cis,6-trans-Farnesyl diphosphate. Geranyl diphosphate + Isopentenyl diphosphate <=> 2-cis,6-trans-Farnesyl diphosphate + Diphosphate (R08528, EC 2.5.1.68). Catalysed by short-chain Z-isoprenyl diphosphate synthase: HMI60_10320.
* Dimethylallyl diphosphate <=> tRNA containing 6-isopentenyladenosine. Dimethylallyl diphosphate + tRNA adenine <=> Diphosphate + tRNA containing 6-isopentenyladenosine (R01122, EC 2.5.1.75). Catalysed by tRNA dimethylallyltransferase: miaA (HMI60_11760).
* Dimethylallyl diphosphate <=> 1-Hydroxy-2-methyl-2-butenyl 4-diphosphate. Dimethylallyl diphosphate + 2 Oxidized ferredoxin + H2O <=> 1-Hydroxy-2-methyl-2-butenyl 4-diphosphate + 2 Reduced ferredoxin + 2 H+ (R08210, EC 1.17.7.4). Catalysed by 4-hydroxy-3-methylbut-2-en-1-yl diphosphate reductase: HMI60_13620.
* L-Valine <=> 3-Methyl-2-oxobutanoic acid. L-Valine + Pyruvate <=> 3-Methyl-2-oxobutanoic acid + L-Alanine (R01215, EC 2.6.1.66). Catalysed by alanine-synthesizing transaminase: HMI60_13645, HMI60_17485.
* 2-Oxoglutarate <=> Succinyl-CoA. 2-Oxoglutarate + CoA + NAD+ <=> Succinyl-CoA + CO2 + NADH + H+ (R08549, EC 1.2.1.105). Catalysed by dihydrolipoyl dehydrogenase: lpdA; multifunctional 2-oxoglutarate metabolism enzyme: HMI60_12695.
* L-Glutamate <=> 2-Oxoglutarate. 2 L-Glutamate + NADP+ <=> L-Glutamine + 2-Oxoglutarate + NADPH + H+ (R00114, EC 1.4.1.13). Catalysed by glutamate synthase (NADPH) large chain: gltB (HMI60_01815); glutamate synthase (NADPH) small chain: HMI60_01820.
* L-Glutamate <=> L-Glutamyl 5-phosphate. ATP + L-Glutamate <=> ADP + L-Glutamyl 5-phosphate (R00239, EC 2.7.2.11). Catalysed by glutamate 5-kinase: HMI60_04250.
* L-Glutamate <=> N-Acetyl-L-glutamate. Acetyl-CoA + L-Glutamate <=> CoA + N-Acetyl-L-glutamate (R00259, EC 2.3.1.1). Catalysed by amino-acid N-acetyltransferase: HMI60_04990; glutamate N-acetyltransferase / amino-acid N-acetyltransferase: argJ (HMI60_11940).
* N-Acetyl-L-glutamate <=> N-Acetyl-L-glutamate 5-phosphate. ATP + N-Acetyl-L-glutamate <=> ADP + N-Acetyl-L-glutamate 5-phosphate (R02649, EC 2.7.2.8). Catalysed by acetylglutamate kinase: argB (HMI60_11945).
* Links L-2,4-Diaminobutanoate and 1,3-Diaminopropane. L-2,4-Diaminobutanoate <=> 1,3-Diaminopropane + CO2 (R07650, EC 4.1.1.86). Catalysed by L-2,4-diaminobutyrate decarboxylase: HMI60_05480.
* Uroporphyrinogen I <=> Coproporphyrinogen I. Uroporphyrinogen I <=> Coproporphyrinogen I + 4 CO2 (R04972, EC 4.1.1.37). Catalysed by uroporphyrinogen decarboxylase: hemE.
* Coproporphyrinogen III <=> Coproporphyrin III. Coproporphyrinogen III + 3 Oxygen <=> Coproporphyrin III + 3 Hydrogen peroxide (R04178, EC 1.3.3.15). Catalysed by protoporphyrinogen/coproporphyrinogen III oxidase: hemG.
* Heme <=> Heme O. Heme + H2O + trans,trans-Farnesyl diphosphate <=> Heme O + Diphosphate (R07411, EC 2.5.1.141). Catalysed by heme o synthase: HMI60_02910.
* Heme O <=> Heme A. Heme O + H2O + 2 Acceptor <=> Heme A + 2 Reduced acceptor (R07412, EC 1.17.99.9). Catalysed by heme a synthase: HMI60_02935.
* 3-Phospho-D-glycerate <=> 3-Phospho-D-glyceroyl phosphate. ATP + 3-Phospho-D-glycerate <=> ADP + 3-Phospho-D-glyceroyl phosphate (R01512, EC 2.7.2.3). Catalysed by phosphoglycerate kinase: HMI60_02860.
* 3-Phospho-D-glycerate <=> 3-Phosphonooxypyruvate. 3-Phospho-D-glycerate + NAD+ <=> 3-Phosphonooxypyruvate + NADH + H+ (R01513, EC 1.1.1.95). Catalysed by D-3-phosphoglycerate dehydrogenase / 2-oxoglutarate reductase: HMI60_12045.
* L-Serine <=> Pyruvate. L-Serine <=> Pyruvate + Ammonia (R00220, EC 4.3.1.17, 4.3.1.19). Catalysed by L-serine dehydratase: HMI60_01930, HMI60_08730, HMI60_18565, HMI60_19235; threonine dehydratase: HMI60_10285, HMI60_18065.
* L-Serine <=> O-Phospho-L-serine. O-Phospho-L-serine + H2O <=> L-Serine + Orthophosphate (R00582, EC 3.1.3.3). Catalysed by phosphoserine phosphatase: serB (HMI60_03060).
* O-Phospho-L-serine <=> 3-Phosphonooxypyruvate. O-Phospho-L-serine + 2-Oxoglutarate <=> 3-Phosphonooxypyruvate + L-Glutamate (R04173, EC 2.6.1.52). Catalysed by phosphoserine aminotransferase: HMI60_08860.
* L-Serine <=> L-Cysteine. L-Serine + Hydrogen sulfide <=> L-Cysteine + H2O (R00891, EC 4.2.1.22). Catalysed by cystathionine beta-synthase: HMI60_14750, HMI60_17680.
* L-Serine <=> L-Cystathionine. L-Serine + L-Homocysteine <=> L-Cystathionine + H2O (R01290, EC 4.2.1.22). Catalysed by cystathionine beta-synthase: HMI60_14750, HMI60_17680.
* 2-(2'-Methylthio)ethylmalic acid <=> 3-(2'-Methylthio)ethylmalic acid (R08620, EC 4.2.1.170). Catalysed by 3-isopropylmalate/(R)-2-methylmalate dehydratase large subunit: leuC.
* 2-Oxo-5-methylthiopentanoic acid <=> Homomethionine. 2-Oxo-5-methylthiopentanoic acid + L-Amino acid <=> Homomethionine + 2-Oxo acid (R08622, EC 2.6.1.-). Catalysed by branched-chain amino acid aminotransferase: HMI60_12000.
* L-Homocysteine <=> L-Methionine. 5-Methyltetrahydropteroyltri-L-glutamate + L-Homocysteine <=> Tetrahydropteroyltri-L-glutamate + L-Methionine (R04405, EC 2.1.1.14). Catalysed by 5-methyltetrahydropteroyltriglutamate--homocysteine methyltransferase: HMI60_16540.
* L-Homocysteine <=> L-Methionine. S-Methyl-L-methionine + L-Homocysteine <=> 2 L-Methionine (R11063, EC 2.1.1.10). Catalysed by homocysteine S-methyltransferase: mmuM (HMI60_15040).
* D-Glycerate <=> 2-Phospho-D-glycerate. D-Glycerate + ATP <=> 2-Phospho-D-glycerate + ADP (R08572, EC 2.7.1.165). Catalysed by glycerate 2-kinase: HMI60_00435, HMI60_16890.
* 2-Phospho-D-glycerate <=> Phosphoenolpyruvate. 2-Phospho-D-glycerate <=> Phosphoenolpyruvate + H2O (R00658, EC 4.2.1.11). Catalysed by enolase 1/2/3: eno (HMI60_10155).
* 2-Phospho-D-glycerate <=> 3-Phospho-D-glycerate (R01518, EC 5.4.2.11). Catalysed by 2,3-bisphosphoglycerate-dependent phosphoglycerate mutase: HMI60_08150.
* Ammonia <=> L-Glutamine. L-Glutamine + H2O <=> L-Glutamate + Ammonia (R00256, EC 3.5.1.2, 6.3.5.5). Catalysed by glutaminase: HMI60_15000; carbamoyl-phosphate synthase large subunit: carB; carbamoyl-phosphate synthase small subunit: carA; phosphoribosylformylglycinamidine synthase subunit PurQ / glutaminase: purQ (HMI60_06975).
* L-Proline <=> (S)-1-Pyrroline-5-carboxylate. L-Proline + NAD+ <=> (S)-1-Pyrroline-5-carboxylate + NADH + H+ (R01248, EC 1.5.1.2). Catalysed by pyrroline-5-carboxylate reductase: HMI60_16000.
* L-Proline <=> (S)-1-Pyrroline-5-carboxylate. L-Proline + NADP+ <=> (S)-1-Pyrroline-5-carboxylate + NADPH + H+ (R01251, EC 1.5.1.2). Catalysed by pyrroline-5-carboxylate reductase: HMI60_16000.
* L-Proline <=> (S)-1-Pyrroline-5-carboxylate. L-Proline + Quinone <=> (S)-1-Pyrroline-5-carboxylate + Hydroquinone (R01253, EC 1.5.5.2). Catalysed by RHH-type transcriptional regulator, proline utilization regulon repressor / proline dehydrogenase / delta 1-pyrroline-5-carboxylate dehydrogenase: HMI60_07140.
* ATP + Glycerol <=> ADP + sn-Glycerol 3-phosphate (R00847, EC 2.7.1.30). Catalysed by glycerol kinase: glpK (HMI60_03715).
* Links sn-Glycerol 3-phosphate and Glycerol. sn-Glycerol 3-phosphate + H2O <=> Glycerol + Orthophosphate (R00841, EC 3.1.3.21). Catalysed by glycerol-1-phosphatase: HMI60_00880.
* Links D-Glyceraldehyde and D-Glycerate. D-Glyceraldehyde + NAD+ + H2O <=> D-Glycerate + NADH + H+ (R01752, EC 1.2.1.3). Catalysed by aldehyde dehydrogenase (NAD+): HMI60_02545.
* Phosphatidate <=> CDP-diacylglycerol. CTP + Phosphatidate <=> Diphosphate + CDP-diacylglycerol (R01799, EC 2.7.7.41). Catalysed by phosphatidate cytidylyltransferase: HMI60_11310.
* Phosphatidate <=> 1-Acyl-sn-glycerol 3-phosphate. Phosphatidate + CoA <=> 1-Acyl-sn-glycerol 3-phosphate + Acyl-CoA (R02241, EC 2.3.1.51). Catalysed by 1-acyl-sn-glycerol-3-phosphate acyltransferase: HMI60_00995, HMI60_01115, HMI60_02825, HMI60_04850.
* Phosphatidylcholine <=> 1,2-Diacyl-sn-glycerol. Phosphatidylcholine + H2O <=> 1,2-Diacyl-sn-glycerol + Choline phosphate (R01312, EC 3.1.4.3). Catalysed by phospholipase C: HMI60_14735.
* 1,2-Diacyl-sn-glycerol <=> Phosphatidate. ATP + 1,2-Diacyl-sn-glycerol <=> ADP + Phosphatidate (R02240, EC 2.7.1.107). Catalysed by diacylglycerol kinase (ATP): HMI60_13145.
* Phosphatidylethanolamine <=> 1,2-Diacyl-sn-glycerol. Phosphatidylethanolamine + H2O <=> 1,2-Diacyl-sn-glycerol + Ethanolamine phosphate (R02052, EC 3.1.4.3). Catalysed by phospholipase C: HMI60_14735.
* ADP <=> ATP. ATP + NDP <=> ADP + Nucleoside triphosphate (R00331, EC 2.7.4.6). Catalysed by nucleoside-diphosphate kinase: ndk (HMI60_04285).
* L-Glutamate 5-semialdehyde <=> L-Glutamyl 5-phosphate. L-Glutamate 5-semialdehyde + Orthophosphate + NADP+ <=> L-Glutamyl 5-phosphate + NADPH + H+ (R03313, EC 1.2.1.41). Catalysed by glutamate-5-semialdehyde dehydrogenase: HMI60_04245.
* N-Acetyl-L-glutamate 5-semialdehyde <=> N-Acetyl-L-glutamate 5-phosphate. N-Acetyl-L-glutamate 5-semialdehyde + Orthophosphate + NADP+ <=> N-Acetyl-L-glutamate 5-phosphate + NADPH + H+ (R03443, EC 1.2.1.38). Catalysed by N-acetyl-gamma-glutamyl-phosphate reductase: HMI60_11935.
* N-Methylputrescine <=> 1-Methylpyrrolinium. N-Methylputrescine + Oxygen + H+ <=> 1-Methylpyrrolinium + Hydrogen peroxide + Ammonia (R04027, EC 1.4.3.21). Catalysed by primary-amine oxidase: HMI60_17515, HMI60_20650.
* sn-Glycerol 3-phosphate <=> Glycerone phosphate. sn-Glycerol 3-phosphate + NAD+ <=> Glycerone phosphate + NADH + H+ (R00842, EC 1.1.1.94). Catalysed by glycerol-3-phosphate dehydrogenase (NAD(P)+): HMI60_04845.
